Path2Models BMID000000141779: genome-scale metabolic model of Streptococcus pyogenes serotype M28 (strain MGAS6180)
Generated automatically from KEGG and MetaCyc with the SuBliMinaL Toolbox for the Path2Models project (PMID 24180668). The file also holds 1427 placeholder transport steps without genes, one for each metabolite, which are not listed.

The model has 1323 reactions, 2794 metabolites and 963 genes. Metabolites by compartment: intracellular 1381, extracellular 1380, biomass 33.
The model assigns no subsystems; reactions are grouped by the KEGG pathway of their KEGG reaction, so a group may be only a fragment of its pathway. Arrows are two-way because the pipeline did not curate directions.

Subsystems (reactions, genes):
- Reactions with no subsystem: 547, 323
- Purine metabolism: 94, 114
- Pyrimidine metabolism: 75, 80
- Fatty acid biosynthesis: 48, 13
- Glycolysis / Gluconeogenesis: 43, 51
- Pyruvate metabolism: 33, 53
- Amino sugar and nucleotide sugar metabolism: 27, 48
- One carbon pool by folate: 27, 23
- Pentose phosphate pathway: 25, 34
- Aminoacyl-tRNA biosynthesis: 25, 49
- Galactose metabolism: 23, 42
- Alanine, aspartate and glutamate metabolism: 22, 27
- Folate biosynthesis: 22, 16
- Arginine and proline metabolism: 21, 24
- Carbon fixation in photosynthetic organisms: 20, 27
- Starch and sucrose metabolism: 20, 27
- Carbon fixation pathways in prokaryotes: 20, 41
- Nicotinate and nicotinamide metabolism: 20, 18
- Citrate cycle (TCA cycle): 19, 18
- Butanoate metabolism: 19, 28
- Methane metabolism: 17, 31
- Peptidoglycan biosynthesis: 17, 27
- Valine, leucine and isoleucine degradation: 16, 12
- Cysteine and methionine metabolism: 16, 20
- Fructose and mannose metabolism: 15, 22
- Pantothenate and CoA biosynthesis: 15, 18
- Glycerophospholipid metabolism: 15, 21
- Aminobenzoate degradation: 15, 18
- Glyoxylate and dicarboxylate metabolism: 14, 16
- Terpenoid backbone biosynthesis: 14, 22
- Phenylalanine, tyrosine and tryptophan biosynthesis: 13, 21
- Glycerolipid metabolism: 11, 17
- Phenylalanine metabolism: 10, 6
- Thiamine metabolism: 9, 6
- Biotin metabolism: 9, 6
- Glycine, serine and threonine metabolism: 8, 16
- Propanoate metabolism: 8, 15
- Cyanoamino acid metabolism: 8, 9
- Histidine metabolism: 8, 16
- Glutathione metabolism: 8, 8
- Streptomycin biosynthesis: 8, 13
- Vitamin B6 metabolism: 8, 3
- Valine, leucine and isoleucine biosynthesis: 7, 3
- Porphyrin and chlorophyll metabolism: 7, 5
- Pentose and glucuronate interconversions: 6, 16
- Ascorbate and aldarate metabolism: 6, 18
- Biosynthesis of unsaturated fatty acids: 6, 6
- Fatty acid degradation: 6, 9
- Tyrosine metabolism: 6, 19
- Bisphenol degradation: 6, 4
- Selenocompound metabolism: 6, 9
- Steroid degradation: 6, 0
- Inositol phosphate metabolism: 5, 4
- Synthesis and degradation of ketone bodies: 5, 7
- Benzoate degradation: 5, 12
- Nitrogen metabolism: 5, 5
- D-Glutamine and D-glutamate metabolism: 5, 9
- Tryptophan metabolism: 4, 5
- Xylene degradation: 4, 3
- Taurine and hypotaurine metabolism: 4, 5
- Polyketide sugar unit biosynthesis: 4, 8
- Polycyclic aromatic hydrocarbon degradation: 4, 7
- Riboflavin metabolism: 4, 4
- Fatty acid elongation: 3, 4
- Lysine degradation: 3, 4
- Glucosinolate biosynthesis: 3, 3
- D-Alanine metabolism: 3, 8
- Chloroalkane and chloroalkene degradation: 3, 4
- Limonene and pinene degradation: 3, 7
- alpha-Linolenic acid metabolism: 3, 1
- Sulfur metabolism: 2, 4
- Lysine biosynthesis: 2, 5
- Dioxin degradation: 2, 3
- Arachidonic acid metabolism: 2, 1
- Naphthalene degradation: 2, 3
- Styrene degradation: 2, 2
- Lipoic acid metabolism: 2, 5
- Sphingolipid metabolism: 2, 1
- Retinol metabolism: 2, 2
- Glycosaminoglycan degradation: 2, 3
- Phenylpropanoid biosynthesis: 2, 1
- Butirosin and neomycin biosynthesis: 1, 2
- Biosynthesis of vancomycin group antibiotics: 1, 2
- Tetracycline biosynthesis: 1, 4
- Aflatoxin biosynthesis: 1, 4
- Zeatin biosynthesis: 1, 1
- Penicillin and cephalosporin biosynthesis: 1, 1
- Stilbenoid, diarylheptanoid and gingerol biosynthesis: 1, 1
- Biosynthesis of ansamycins: 1, 1
- Phosphonate and phosphinate metabolism: 1, 1
- Ethylbenzene degradation: 1, 6
- Caprolactam degradation: 1, 0
- beta-Alanine metabolism: 1, 1
- Tropane, piperidine and pyridine alkaloid biosynthesis: 1, 1

Biomass reaction BIOMASS_REACTION: glycine + L-tyrosine zwitterion + L-aspartate(1-) + L-lysinium(1+) + L-threonine zwitterion + L-isoleucine zwitterion + L-leucine zwitterion + L-valine zwitterion + L-argininium(1+) + L-asparagine zwitterion + glutamate(1-) + L-glutamine zwitterion + L-proline + L-histidine zwitterion + L-alanine zwitterion + L-serine + L-cysteine zwitterion + L-methionine zwitterion + L-phenylalanine + L-tryptophan zwitterion + AMP + GMP(3-) + CMP + UMP(2-) + dAMP + dGMP(2-) + dCMP(2-) + dTMP + glycogen + ATP => ADP + phosphate + biomass